Transport, periplasmatic in Escherichia coli KTE189 (part 5 of 6)
Subsystem of AGORA2 Escherichia coli KTE189, a genome-scale metabolic model of Escherichia coli KTE189, version 2.01. It holds 1138 reactions.

- D-Mannitol [extracellular space] <=> D-Mannitol [periplasm]. D-Mannitol diffusion extracellular to periplasm, no gene assigned.
- D-Mannitol [periplasm] + Phosphoenolpyruvate [cytosol] => D-Mannitol 1-phosphate [cytosol] + Pyruvate [cytosol]. mannitol transport via PEP:Pyr PTS, periplasmatic, no gene assigned.
- 3-(n-Morpholino)Propanesulfonic Acid [extracellular space] <=> 3-(n-Morpholino)Propanesulfonic Acid [periplasm]. 3-(n-Morpholino)Propanesulfonic Acid diffusion extracellular to periplasm, no gene assigned.
- ATP [cytosol] + H2O [cytosol] + 3-(n-Morpholino)Propanesulfonic Acid [periplasm] => ADP [cytosol] + H+ [cytosol] + 3-(n-Morpholino)Propanesulfonic Acid [cytosol] + phosphate [cytosol]. MOPS transport via ABC system, periplasmatic, no gene assigned.
- Menaquinone 7 [cytosol] => Menaquinone 7 [periplasm]. Menaquinone 7 secretion, periplasmatic, no gene assigned.
- Menaquinone 7 [extracellular space] <=> Menaquinone 7 [periplasm]. Menaquinone 7 diffusion extracellular to periplasm, no gene assigned.
- Morphine 3-Glucuronide [extracellular space] <=> Morphine 3-Glucuronide [periplasm]. Morphine 3-Glucuronide diffusion extracellular to periplasm, no gene assigned.
- H+ [periplasm] + Morphine 3-Glucuronide [periplasm] => H+ [cytosol] + Morphine 3-Glucuronide [cytosol]. Glucuronate transport in via proton symport Morphine 3-Glucuronide, periplasmatic, no gene assigned.
- Morphine 6-Glucuronide [extracellular space] <=> Morphine 6-Glucuronide [periplasm]. Morphine 6-Glucuronide diffusion extracellular to periplasm, no gene assigned.
- H+ [periplasm] + Morphine 6-Glucuronide [periplasm] => H+ [cytosol] + Morphine 6-Glucuronide [cytosol]. Glucuronate transport in via proton symport Morphine 6-Glucuronide, periplasmatic, no gene assigned.
- Morphine [cytosol] => Morphine [periplasm]. beta-glucuronidase reaction product export Morphine, periplasmatic, no gene assigned.
- Morphine [extracellular space] <=> Morphine [periplasm]. Morphine diffusion extracellular to periplasm, no gene assigned.
- methanesulfonate [extracellular space] <=> methanesulfonate [periplasm]. methanesulfonate diffusion extracellular to periplasm, no gene assigned.
- ATP [cytosol] + H2O [cytosol] + methanesulfonate [periplasm] => ADP [cytosol] + H+ [cytosol] + methanesulfonate [cytosol] + phosphate [cytosol]. methanesulfonate transport via ABC system (periplasm), periplasmatic, no gene assigned.
- 5-Methyltetrahydrofolate [cytosol] => 5-Methyltetrahydrofolate [periplasm]. Transport of Thf, Extracellular , periplasmatic, no gene assigned.
- Metronidazole Beta-D-Glucuronide [extracellular space] <=> Metronidazole Beta-D-Glucuronide [periplasm]. Metronidazole Beta-D-Glucuronide diffusion extracellular to periplasm, no gene assigned.
- H+ [periplasm] + Metronidazole Beta-D-Glucuronide [periplasm] => H+ [cytosol] + Metronidazole Beta-D-Glucuronide [cytosol]. Glucuronate transport in via proton symport Metronidazole Beta-D-Glucuronide, periplasmatic, no gene assigned.
- Metronidazole [cytosol] => Metronidazole [periplasm]. beta-glucuronidase reaction product export Metronidazole, periplasmatic, no gene assigned.
- Metronidazole [extracellular space] <=> Metronidazole [periplasm]. Metronidazole diffusion extracellular to periplasm, no gene assigned.
- Sodium [extracellular space] <=> Sodium [periplasm]. Sodium diffusion extracellular to periplasm, no gene assigned.
- H+ [cytosol] + Nicotinate [cytosol] <=> H+ [periplasm] + Nicotinate [periplasm]. Nicotinic acid transport by proton symport reversible, periplasmatic, no gene assigned.
- Nicotinate [extracellular space] <=> Nicotinate [periplasm]. Nicotinate diffusion extracellular to periplasm, no gene assigned.
- H+ [periplasm] + Sodium [cytosol] <=> H+ [cytosol] + Sodium [periplasm]. Sodium Proton Antiporter (H:Na Is 1:1), periplasmatic, no gene assigned.
- H+ [cytosol] + Nicotinamide [cytosol] <=> H+ [periplasm] + Nicotinamide [periplasm]. Nicotinamide transport by proton symport reversible, periplasmatic, no gene assigned.
- Nicotinamide [extracellular space] <=> Nicotinamide [periplasm]. Nicotinamide diffusion extracellular to periplasm, no gene assigned.
- Ammonium [periplasm] <=> Ammonium [cytosol]. Transport of Ammonium ion, periplasmatic, no gene assigned.
- Ammonium [extracellular space] <=> Ammonium [periplasm]. Ammonium diffusion extracellular to periplasm, no gene assigned.
- NMN [extracellular space] <=> NMN [periplasm]. NMN diffusion extracellular to periplasm, no gene assigned.
- NMN [periplasm] => NMN [cytosol]. NMN permease, periplasmatic, no gene assigned.
- Nitrite [extracellular space] <=> Nitrite [periplasm]. Nitrite diffusion extracellular to periplasm, no gene assigned.
- H+ [periplasm] + Nitrite [periplasm] => H+ [cytosol] + Nitrite [cytosol]. nitrite transport in via proton symport, irreversible, periplasmatic, no gene assigned.
- Nitrite [cytosol] + Nitrate [periplasm] => Nitrite [periplasm] + Nitrate [cytosol]. nitrate transport in via nitrite antiport, periplasmatic, no gene assigned.
- Nitrate [extracellular space] <=> Nitrate [periplasm]. Nitrate diffusion extracellular to periplasm, no gene assigned.
- ATP [cytosol] + H2O [cytosol] + Nitrate [periplasm] => ADP [cytosol] + H+ [cytosol] + Nitrate [cytosol] + phosphate [cytosol]. nitrate transport via ABC system, periplasmatic (EC 3.6.3.26), no gene assigned.
- H+ [periplasm] + Nitrate [periplasm] => H+ [cytosol] + Nitrate [cytosol]. nitrate transport in via proton symport, periplasmatic, no gene assigned.
- Nisoldipine (M5) Glucuronide [extracellular space] <=> Nisoldipine (M5) Glucuronide [periplasm]. Nisoldipine (M5) Glucuronide diffusion extracellular to periplasm, no gene assigned.
- H+ [periplasm] + Nisoldipine (M5) Glucuronide [periplasm] => H+ [cytosol] + Nisoldipine (M5) Glucuronide [cytosol]. Glucuronate transport in via proton symport Nisoldipine (M5) Glucuronide, periplasmatic, no gene assigned.
- Nisoldipine (M5) [cytosol] => Nisoldipine (M5) [periplasm]. beta-glucuronidase reaction product export Nisoldipine (M5), periplasmatic, no gene assigned.
- Nisoldipine (M5) [extracellular space] <=> Nisoldipine (M5) [periplasm]. Nisoldipine (M5) diffusion extracellular to periplasm, no gene assigned.
- Norverapamil Glucuronide [extracellular space] <=> Norverapamil Glucuronide [periplasm]. Norverapamil Glucuronide diffusion extracellular to periplasm, no gene assigned.
- H+ [periplasm] + Norverapamil Glucuronide [periplasm] => H+ [cytosol] + Norverapamil Glucuronide [cytosol]. Glucuronate transport in via proton symport Norverapamil Glucuronide, periplasmatic, no gene assigned.
- Norverapamil [extracellular space] <=> Norverapamil [periplasm]. Norverapamil diffusion extracellular to periplasm, no gene assigned.
- N-Hydroxylated Phenacetin Glucuronide [extracellular space] <=> N-Hydroxylated Phenacetin Glucuronide [periplasm]. N-Hydroxylated Phenacetin Glucuronide diffusion extracellular to periplasm, no gene assigned.
- N-Hydroxylated Phenacetin Glucuronide [periplasm] + H+ [periplasm] => N-Hydroxylated Phenacetin Glucuronide [cytosol] + H+ [cytosol]. Glucuronate transport in via proton symport N-Hydroxylated Phenacetin Glucuronide, periplasmatic, no gene assigned.
- N-Hydroxylated Phenacetin [cytosol] => N-Hydroxylated Phenacetin [periplasm]. beta-glucuronidase reaction product export N-Hydroxylated Phenacetin, periplasmatic, no gene assigned.
- N-Hydroxylated Phenacetin [extracellular space] <=> N-Hydroxylated Phenacetin [periplasm]. N-Hydroxylated Phenacetin diffusion extracellular to periplasm, no gene assigned.
- O2 [periplasm] => O2 [cytosol]. O2 transport in via diffusion, periplasmatic, no gene assigned.
- O2 [extracellular space] <=> O2 [periplasm]. O2 diffusion extracellular to periplasm, no gene assigned.
- octadecanoate (n-C18:0) [extracellular space] <=> octadecanoate (n-C18:0) [periplasm]. octadecanoate (n-C18:0) diffusion extracellular to periplasm, no gene assigned.
- H+ [periplasm] + octadecanoate (n-C18:0) [periplasm] => H+ [cytosol] + octadecanoate (n-C18:0) [cytosol]. Octadecanoate transport via proton symport, periplasmatic, no gene assigned.
- O-Desmethylepigalantamine Glucuronide [extracellular space] <=> O-Desmethylepigalantamine Glucuronide [periplasm]. O-Desmethylepigalantamine Glucuronide diffusion extracellular to periplasm, no gene assigned.
- H+ [periplasm] + O-Desmethylepigalantamine Glucuronide [periplasm] => H+ [cytosol] + O-Desmethylepigalantamine Glucuronide [cytosol]. Glucuronate transport in via proton symport O-Desmethylepigalantamine Glucuronide, periplasmatic, no gene assigned.
- O-Desmethylepigalantamine [cytosol] => O-Desmethylepigalantamine [periplasm]. beta-glucuronidase reaction product export O-Desmethylepigalantamine, periplasmatic, no gene assigned.
- O-Desmethylepigalantamine [extracellular space] <=> O-Desmethylepigalantamine [periplasm]. O-Desmethylepigalantamine diffusion extracellular to periplasm, no gene assigned.
- O-Desmethylgalantamine Glucuronide [extracellular space] <=> O-Desmethylgalantamine Glucuronide [periplasm]. O-Desmethylgalantamine Glucuronide diffusion extracellular to periplasm, no gene assigned.
- H+ [periplasm] + O-Desmethylgalantamine Glucuronide [periplasm] => H+ [cytosol] + O-Desmethylgalantamine Glucuronide [cytosol]. Glucuronate transport in via proton symport O-Desmethylgalantamine Glucuronide, periplasmatic, no gene assigned.
- O-Desmethylgalantamine [cytosol] => O-Desmethylgalantamine [periplasm]. beta-glucuronidase reaction product export O-Desmethylgalantamine, periplasmatic, no gene assigned.
- O-Desmethylgalantamine [extracellular space] <=> O-Desmethylgalantamine [periplasm]. O-Desmethylgalantamine diffusion extracellular to periplasm, no gene assigned.
- Etravarine Monohydroxylated Glucuronide (M7) [extracellular space] <=> Etravarine Monohydroxylated Glucuronide (M7) [periplasm]. Etravarine Monohydroxylated Glucuronide (M7) diffusion extracellular to periplasm, no gene assigned.
- H+ [periplasm] + Etravarine Monohydroxylated Glucuronide (M7) [periplasm] => H+ [cytosol] + Etravarine Monohydroxylated Glucuronide (M7) [cytosol]. Glucuronate transport in via proton symport Etravarine Monohydroxylated Glucuronide (M7), periplasmatic, no gene assigned.
- Etravarine Monohydroxylated (M1, M2, M3) [cytosol] => Etravarine Monohydroxylated (M1, M2, M3) [periplasm]. beta-glucuronidase reaction product export Etravarine Monohydroxylated (M1  M2  M3), periplasmatic, no gene assigned.
- Etravarine Monohydroxylated (M1, M2, M3) [extracellular space] <=> Etravarine Monohydroxylated (M1, M2, M3) [periplasm]. Etravarine Monohydroxylated (M1, M2, M3) diffusion extracellular to periplasm, no gene assigned.
- Phenobarbital O-Glucuronide [extracellular space] <=> Phenobarbital O-Glucuronide [periplasm]. Phenobarbital O-Glucuronide diffusion extracellular to periplasm, no gene assigned.
- H+ [periplasm] + Phenobarbital O-Glucuronide [periplasm] => H+ [cytosol] + Phenobarbital O-Glucuronide [cytosol]. Glucuronate transport in via proton symport Phenobarbital O-Glucuronide, periplasmatic, no gene assigned.
- P-Hydroxyphenobarbital [cytosol] => P-Hydroxyphenobarbital [periplasm]. beta-glucuronidase reaction product export P-Hydroxyphenobarbital, periplasmatic, no gene assigned.
- P-Hydroxyphenobarbital [extracellular space] <=> P-Hydroxyphenobarbital [periplasm]. P-Hydroxyphenobarbital diffusion extracellular to periplasm, no gene assigned.
- oxalate(2-) [cytosol] => oxalate(2-) [periplasm]. Oxalate secretion by diffusion, periplasmatic, no gene assigned.
- oxalate(2-) [extracellular space] <=> oxalate(2-) [periplasm]. oxalate(2-) diffusion extracellular to periplasm, no gene assigned.
- phenylacetate [extracellular space] <=> phenylacetate [periplasm]. phenylacetate diffusion extracellular to periplasm, no gene assigned.
- H+ [periplasm] + phenylacetate [periplasm] <=> H+ [cytosol] + phenylacetate [cytosol]. phenylacetate transport in via proton symporter, periplasmatic, no gene assigned.
- Lead [extracellular space] <=> Lead [periplasm]. Lead diffusion extracellular to periplasm, no gene assigned.
- ATP [cytosol] + H2O [cytosol] + Lead [cytosol] => ADP [cytosol] + H+ [cytosol] + Lead [periplasm] + phosphate [cytosol]. Lead (Pb+2) ABC transporter, periplasmatic, no gene assigned.
- p-Cresol [extracellular space] <=> p-Cresol [periplasm]. p-Cresol diffusion extracellular to periplasm, no gene assigned.
- H+ [periplasm] + p-Cresol [periplasm] <=> H+ [cytosol] + p-Cresol [cytosol]. p-cresol transport via proton symport, periplasmatic, no gene assigned.
- Protoheme [extracellular space] <=> Protoheme [periplasm]. Protoheme diffusion extracellular to periplasm, no gene assigned.
- ATP [cytosol] + H2O [cytosol] + Protoheme [periplasm] => ADP [cytosol] + H+ [cytosol] + Protoheme [cytosol] + phosphate [cytosol]. Heme transport via ABC system, periplasmatic, no gene assigned.
- L-phenylalanine [extracellular space] <=> L-phenylalanine [periplasm]. L-phenylalanine diffusion extracellular to periplasm, no gene assigned.
- H+ [periplasm] + L-phenylalanine [periplasm] => H+ [cytosol] + L-phenylalanine [cytosol]. L-phenylalanine transport via proton symport, periplasmatic, no gene assigned.
- L-phenylalanine [periplasm] <=> L-phenylalanine [cytosol]. Transport of L-Phenylalanine  via Diffusion, periplasmatic, no gene assigned.
- 3-(3-Hydroxyphenyl)Propionate Glucuronide [extracellular space] <=> 3-(3-Hydroxyphenyl)Propionate Glucuronide [periplasm]. 3-(3-Hydroxyphenyl)Propionate Glucuronide diffusion extracellular to periplasm, no gene assigned.
- H+ [periplasm] + 3-(3-Hydroxyphenyl)Propionate Glucuronide [periplasm] => H+ [cytosol] + 3-(3-Hydroxyphenyl)Propionate Glucuronide [cytosol]. Glucuronate transport in via proton symport 3-(3-Hydroxyphenyl)Propionate Glucuronide, periplasmatic, no gene assigned.
- p-hydroxyphenylpropionic acid [cytosol] => p-hydroxyphenylpropionic acid [periplasm]. beta-glucuronidase reaction product export 3-(3-hydroxyphenyl)propionate, periplasmatic, no gene assigned.
- p-hydroxyphenylpropionic acid [extracellular space] <=> p-hydroxyphenylpropionic acid [periplasm]. p-hydroxyphenylpropionic acid diffusion extracellular to periplasm, no gene assigned.
- Phenacetin Glucuronide [extracellular space] <=> Phenacetin Glucuronide [periplasm]. Phenacetin Glucuronide diffusion extracellular to periplasm, no gene assigned.
- H+ [periplasm] + Phenacetin Glucuronide [periplasm] => H+ [cytosol] + Phenacetin Glucuronide [cytosol]. Glucuronate transport in via proton symport Phenacetin Glucuronide, periplasmatic, no gene assigned.
- Pimelate [extracellular space] <=> Pimelate [periplasm]. Pimelate diffusion extracellular to periplasm, no gene assigned.
- Pimelate [periplasm] <=> Pimelate [cytosol]. pimelate transport via diffusion, reversible, periplasmatic, no gene assigned.
- ATP [cytosol] + H2O [cytosol] + phosphate [periplasm] => ADP [cytosol] + H+ [cytosol] + 2 phosphate [cytosol]. phosphate transport via ABC system, periplasmatic, no gene assigned.
- H+ [periplasm] + phosphate [periplasm] => H+ [cytosol] + phosphate [cytosol]. PIt6b irreversible, periplasmatic, no gene assigned.
- 3 Sodium [periplasm] + phosphate [periplasm] => 3 Sodium [cytosol] + phosphate [cytosol]. PIt7ir, periplasmatic, no gene assigned.
- phosphate [extracellular space] <=> phosphate [periplasm]. hydrogenphosphate diffusion extracellular to periplasm, no gene assigned.
- (R)-Pantothenate [extracellular space] <=> (R)-Pantothenate [periplasm]. (R)-Pantothenate diffusion extracellular to periplasm, no gene assigned.
- Sodium [periplasm] + (R)-Pantothenate [periplasm] => Sodium [cytosol] + (R)-Pantothenate [cytosol]. Pantothenate sodium symporter, periplasmatic, no gene assigned.
- H+ [cytosol] + Propionate [cytosol] <=> H+ [periplasm] + Propionate [periplasm]. Propionate transport via proton symport reversible, periplasmatic, no gene assigned.
- Propionate [extracellular space] <=> Propionate [periplasm]. propionate diffusion extracellular to periplasm, no gene assigned.
- Diphosphate [cytosol] => Diphosphate [periplasm]. Diphosphate exporter, periplasmatic, no gene assigned.
- Diphosphate [extracellular space] <=> Diphosphate [periplasm]. Diphosphate diffusion extracellular to periplasm, no gene assigned.
- Phenylpropanoate [extracellular space] <=> Phenylpropanoate [periplasm]. Phenylpropanoate diffusion extracellular to periplasm, no gene assigned.
- H+ [periplasm] + Phenylpropanoate [periplasm] <=> H+ [cytosol] + Phenylpropanoate [cytosol]. 3-phenylpropionate transport via proton symport, reversible, periplasmatic, no gene assigned.
- Probenecid Acyl Beta-D-Glucuronide [extracellular space] <=> Probenecid Acyl Beta-D-Glucuronide [periplasm]. Probenecid Acyl Beta-D-Glucuronide diffusion extracellular to periplasm, no gene assigned.
- H+ [periplasm] + Probenecid Acyl Beta-D-Glucuronide [periplasm] => H+ [cytosol] + Probenecid Acyl Beta-D-Glucuronide [cytosol]. Glucuronate transport in via proton symport Probenecid Acyl Beta-D-Glucuronide, periplasmatic, no gene assigned.
- Probenecid [cytosol] => Probenecid [periplasm]. beta-glucuronidase reaction product export Probenecid, periplasmatic, no gene assigned.
- Probenecid [extracellular space] <=> Probenecid [periplasm]. Probenecid diffusion extracellular to periplasm, no gene assigned.
- Prontosil Glucuronide [extracellular space] <=> Prontosil Glucuronide [periplasm]. Prontosil Glucuronide diffusion extracellular to periplasm, no gene assigned.
- H+ [periplasm] + Prontosil Glucuronide [periplasm] => H+ [cytosol] + Prontosil Glucuronide [cytosol]. Glucuronate transport in via proton symport Prontosil Glucuronide, periplasmatic, no gene assigned.
- Prontosil [cytosol] => Prontosil [periplasm]. beta-glucuronidase reaction product export Prontosil, periplasmatic, no gene assigned.
- Prontosil [extracellular space] <=> Prontosil [periplasm]. Prontosil diffusion extracellular to periplasm, no gene assigned.
- Propranolol Glucuronide [extracellular space] <=> Propranolol Glucuronide [periplasm]. Propranolol Glucuronide diffusion extracellular to periplasm, no gene assigned.
- H+ [periplasm] + Propranolol Glucuronide [periplasm] => H+ [cytosol] + Propranolol Glucuronide [cytosol]. Glucuronate transport in via proton symport Propranolol Glucuronide, periplasmatic, no gene assigned.
- Propranolol [cytosol] => Propranolol [periplasm]. beta-glucuronidase reaction product export Propranolol, periplasmatic, no gene assigned.
- Propranolol [extracellular space] <=> Propranolol [periplasm]. Propranolol diffusion extracellular to periplasm, no gene assigned.
- L-proline [extracellular space] <=> L-proline [periplasm]. L-proline diffusion extracellular to periplasm, no gene assigned.
- L-proline [periplasm] <=> L-proline [cytosol]. Transport of Proline via Pat4, periplasmatic, no gene assigned.
- ATP [cytosol] + H2O [cytosol] + L-proline [periplasm] => ADP [cytosol] + H+ [cytosol] + phosphate [cytosol] + L-proline [cytosol]. L-proline transport via ABC system, periplasmatic, no gene assigned.
- H+ [periplasm] + L-proline [periplasm] => H+ [cytosol] + L-proline [cytosol]. L proline transport in via proton symport, periplasmatic, no gene assigned.
- Sodium [periplasm] + L-proline [periplasm] => Sodium [cytosol] + L-proline [cytosol]. Na+/Proline-L Symporter, periplasmatic, no gene assigned.
- Paroxetine Mii Glucuronide [extracellular space] <=> Paroxetine Mii Glucuronide [periplasm]. Paroxetine Mii Glucuronide diffusion extracellular to periplasm, no gene assigned.
- H+ [periplasm] + Paroxetine Mii Glucuronide [periplasm] => H+ [cytosol] + Paroxetine Mii Glucuronide [cytosol]. Glucuronate transport in via proton symport Paroxetine Mii Glucuronide, periplasmatic, no gene assigned.
- Paroxetine Mii [cytosol] => Paroxetine Mii [periplasm]. beta-glucuronidase reaction product export Paroxetine Mii, periplasmatic, no gene assigned.
- Paroxetine Mii [extracellular space] <=> Paroxetine Mii [periplasm]. Paroxetine Mii diffusion extracellular to periplasm, no gene assigned.
- Paroxetine Mi Glucuronide [extracellular space] <=> Paroxetine Mi Glucuronide [periplasm]. Paroxetine Mi Glucuronide diffusion extracellular to periplasm, no gene assigned.
- H+ [periplasm] + Paroxetine Mi Glucuronide [periplasm] => H+ [cytosol] + Paroxetine Mi Glucuronide [cytosol]. Glucuronate transport in via proton symport Paroxetine Mi Glucuronide, periplasmatic, no gene assigned.
- Paroxetine Mi [cytosol] => Paroxetine Mi [periplasm]. beta-glucuronidase reaction product export Paroxetine Mi, periplasmatic, no gene assigned.
- Paroxetine Mi [extracellular space] <=> Paroxetine Mi [periplasm]. Paroxetine Mi diffusion extracellular to periplasm, no gene assigned.
- pitavastatin-glucuronide [extracellular space] <=> pitavastatin-glucuronide [periplasm]. pitavastatin-glucuronide diffusion extracellular to periplasm, no gene assigned.
- H+ [periplasm] + pitavastatin-glucuronide [periplasm] => H+ [cytosol] + pitavastatin-glucuronide [cytosol]. Glucuronate transport in via proton symport pitavastatin-glucuronide, periplasmatic, no gene assigned.
- pitavastatin [cytosol] => pitavastatin [periplasm]. beta-glucuronidase reaction product export pitavastatin, periplasmatic, no gene assigned.
- pitavastatin [extracellular space] <=> pitavastatin [periplasm]. pitavastatin diffusion extracellular to periplasm, no gene assigned.
- pravastatin glucuronide [extracellular space] <=> pravastatin glucuronide [periplasm]. pravastatin glucuronide diffusion extracellular to periplasm, no gene assigned.
- H+ [periplasm] + pravastatin glucuronide [periplasm] => H+ [cytosol] + pravastatin glucuronide [cytosol]. Glucuronate transport in via proton symport pravastatin glucuronide, periplasmatic, no gene assigned.
- pravastatin [cytosol] => pravastatin [periplasm]. beta-glucuronidase reaction product export pravastatin, periplasmatic, no gene assigned.
- pravastatin [extracellular space] <=> pravastatin [periplasm]. pravastatin diffusion extracellular to periplasm, no gene assigned.
- Pyridoxamine [extracellular space] <=> Pyridoxamine [periplasm]. Pyridoxamine diffusion extracellular to periplasm, no gene assigned.
- ATP [cytosol] + H2O [cytosol] + Pyridoxamine [periplasm] => ADP [cytosol] + H+ [cytosol] + phosphate [cytosol] + Pyridoxamine [cytosol]. Pyridoxamine transport via ECF transporter, periplasmatic, no gene assigned.
- Pyridoxine [extracellular space] <=> Pyridoxine [periplasm]. Pyridoxine diffusion extracellular to periplasm, no gene assigned.
- ATP [cytosol] + H2O [cytosol] + Pyridoxine [periplasm] => ADP [cytosol] + H+ [cytosol] + phosphate [cytosol] + Pyridoxine [cytosol]. Pyridoxine transport via ECF transporter, periplasmatic, no gene assigned.
- Pyridoxal [extracellular space] <=> Pyridoxal [periplasm]. Pyridoxal diffusion extracellular to periplasm, no gene assigned.
- ATP [cytosol] + H2O [cytosol] + Pyridoxal [periplasm] => ADP [cytosol] + H+ [cytosol] + phosphate [cytosol] + Pyridoxal [cytosol]. Pyridoxal transport via ECF transporter, periplasmatic, no gene assigned.
- Lactam N-Glucuronide Of R406 [extracellular space] <=> Lactam N-Glucuronide Of R406 [periplasm]. Lactam N-Glucuronide Of R406 diffusion extracellular to periplasm, no gene assigned.
- H+ [periplasm] + Lactam N-Glucuronide Of R406 [periplasm] => H+ [cytosol] + Lactam N-Glucuronide Of R406 [cytosol]. Glucuronate transport in via proton symport Lactam N-Glucuronide Of R406, periplasmatic, no gene assigned.
- R406 [cytosol] => R406 [periplasm]. beta-glucuronidase reaction product export R406, periplasmatic, no gene assigned.
- R406 [extracellular space] <=> R406 [periplasm]. R406 diffusion extracellular to periplasm, no gene assigned.
- Glucuronide R529 [extracellular space] <=> Glucuronide R529 [periplasm]. Glucuronide R529 diffusion extracellular to periplasm, no gene assigned.
- H+ [periplasm] + Glucuronide R529 [periplasm] => H+ [cytosol] + Glucuronide R529 [cytosol]. Glucuronate transport in via proton symport Glucuronide R529, periplasmatic, no gene assigned.
- R529 [cytosol] => R529 [periplasm]. beta-glucuronidase reaction product export R529, periplasmatic, no gene assigned.
- R529 [extracellular space] <=> R529 [periplasm]. R529 diffusion extracellular to periplasm, no gene assigned.
- R788 (Fostamatinib) [extracellular space] <=> R788 (Fostamatinib) [periplasm]. R788 (Fostamatinib) diffusion extracellular to periplasm, no gene assigned.
- regorafenib-N-ß-glucuronide [extracellular space] <=> regorafenib-N-ß-glucuronide [periplasm]. regorafenib-N-?î?Ö-glucuronide diffusion extracellular to periplasm, no gene assigned.
- H+ [periplasm] + regorafenib-N-ß-glucuronide [periplasm] => H+ [cytosol] + regorafenib-N-ß-glucuronide [cytosol]. Glucuronate transport in via proton symport regorafenib-glucuronide, periplasmatic, no gene assigned.
- Regorafenib [cytosol] => Regorafenib [periplasm]. beta-glucuronidase reaction product export regorafenib, periplasmatic, no gene assigned.
- Regorafenib [extracellular space] <=> Regorafenib [periplasm]. Regorafenib diffusion extracellular to periplasm, no gene assigned.
- Repaglinide Acyl-Beta-D-Glucuronide [extracellular space] <=> Repaglinide Acyl-Beta-D-Glucuronide [periplasm]. Repaglinide Acyl-Beta-D-Glucuronide diffusion extracellular to periplasm, no gene assigned.
- H+ [periplasm] + Repaglinide Acyl-Beta-D-Glucuronide [periplasm] => H+ [cytosol] + Repaglinide Acyl-Beta-D-Glucuronide [cytosol]. Glucuronate transport in via proton symport Repaglinide Acyl-Beta-D-Glucuronide, periplasmatic, no gene assigned.
- Repaglinide [cytosol] => Repaglinide [periplasm]. beta-glucuronidase reaction product export Repaglinide, periplasmatic, no gene assigned.
- Repaglinide [extracellular space] <=> Repaglinide [periplasm]. Repaglinide diffusion extracellular to periplasm, no gene assigned.
- Riboflavin [extracellular space] <=> Riboflavin [periplasm]. Riboflavin diffusion extracellular to periplasm, no gene assigned.
- H+ [periplasm] + Riboflavin [periplasm] <=> H+ [cytosol] + Riboflavin [cytosol]. riboflavin transport in via proton symport reversible, periplasmatic, no gene assigned.
- D-ribose [extracellular space] <=> D-ribose [periplasm]. D-ribose diffusion extracellular to periplasm, no gene assigned.
- ATP [cytosol] + H2O [cytosol] + D-ribose [periplasm] => ADP [cytosol] + H+ [cytosol] + phosphate [cytosol] + D-ribose [cytosol]. D-ribose transport via ABC system, periplasmatic (EC 3.6.3.17), no gene assigned.
- ATP [cytosol] + H2O [cytosol] + D-ribose [cytosol] => ADP [cytosol] + H+ [cytosol] + phosphate [cytosol] + D-ribose [periplasm]. D-ribose transport out via ABC system, periplasmatic, no gene assigned.
- L-Rhamnose [extracellular space] <=> L-Rhamnose [periplasm]. L-Rhamnose diffusion extracellular to periplasm, no gene assigned.
- H+ [periplasm] + L-Rhamnose [periplasm] <=> H+ [cytosol] + L-Rhamnose [cytosol]. L-rhamnose transport via proton symport, periplasmatic, no gene assigned.
- SKF 104557 Carbamyl Glucuronide [extracellular space] <=> SKF 104557 Carbamyl Glucuronide [periplasm]. SKF 104557 Carbamyl Glucuronide diffusion extracellular to periplasm, no gene assigned.
- H+ [periplasm] + SKF 104557 Carbamyl Glucuronide [periplasm] => H+ [cytosol] + SKF 104557 Carbamyl Glucuronide [cytosol]. Glucuronate transport in via proton symport SKF 104557 Carbamyl Glucuronide, periplasmatic, no gene assigned.
- SKF 104557 (N-Despropyl Ropinirole) [cytosol] => SKF 104557 (N-Despropyl Ropinirole) [periplasm]. beta-glucuronidase reaction product export SKF 104557  (N-Despropyl Ropinirole), periplasmatic, no gene assigned.
- SKF 104557 (N-Despropyl Ropinirole) [extracellular space] <=> SKF 104557 (N-Despropyl Ropinirole) [periplasm]. SKF 104557  (N-Despropyl Ropinirole) diffusion extracellular to periplasm, no gene assigned.
- SKF 96990 Glucuronide [extracellular space] <=> SKF 96990 Glucuronide [periplasm]. SKF 96990 Glucuronide diffusion extracellular to periplasm, no gene assigned.
- H+ [periplasm] + SKF 96990 Glucuronide [periplasm] => H+ [cytosol] + SKF 96990 Glucuronide [cytosol]. Glucuronate transport in via proton symport SKF 96990 Glucuronide, periplasmatic, no gene assigned.
- SKF 96990 [cytosol] => SKF 96990 [periplasm]. beta-glucuronidase reaction product export SKF 96990, periplasmatic, no gene assigned.
- SKF 96990 [extracellular space] <=> SKF 96990 [periplasm]. SKF 96990 diffusion extracellular to periplasm, no gene assigned.
- SKF 89124 Glucuronide [extracellular space] <=> SKF 89124 Glucuronide [periplasm]. SKF 89124 Glucuronide diffusion extracellular to periplasm, no gene assigned.
- H+ [periplasm] + SKF 89124 Glucuronide [periplasm] => H+ [cytosol] + SKF 89124 Glucuronide [cytosol]. Glucuronate transport in via proton symport SKF 89124 Glucuronide, periplasmatic, no gene assigned.
- Hydroxy Ropinirole [cytosol] => Hydroxy Ropinirole [periplasm]. beta-glucuronidase reaction product export Hydroxy Ropinirole, periplasmatic, no gene assigned.
- Hydroxy Ropinirole [extracellular space] <=> Hydroxy Ropinirole [periplasm]. Hydroxy Ropinirole diffusion extracellular to periplasm, no gene assigned.
- rosuvastatin-glucuronide [extracellular space] <=> rosuvastatin-glucuronide [periplasm]. rosuvastatin-glucuronide diffusion extracellular to periplasm, no gene assigned.
- H+ [periplasm] + rosuvastatin-glucuronide [periplasm] => H+ [cytosol] + rosuvastatin-glucuronide [cytosol]. Glucuronate transport in via proton symport rosuvastatin-glucuronide, periplasmatic, no gene assigned.
- rosuvastatin [cytosol] => rosuvastatin [periplasm]. beta-glucuronidase reaction product export rosuvastatin, periplasmatic, no gene assigned.
- rosuvastatin [extracellular space] <=> rosuvastatin [periplasm]. rosuvastatin diffusion extracellular to periplasm, no gene assigned.
- R-6-Hydroxywarfarin Glucuronate [extracellular space] <=> R-6-Hydroxywarfarin Glucuronate [periplasm]. R-6-Hydroxywarfarin Glucuronate diffusion extracellular to periplasm, no gene assigned.
- R-6-Hydroxywarfarin Glucuronate [periplasm] + H+ [periplasm] => R-6-Hydroxywarfarin Glucuronate [cytosol] + H+ [cytosol]. Glucuronate transport in via proton symport R-6-Hydroxywarfarin Glucuronate, periplasmatic, no gene assigned.
- R-6-Hydroxywarfarin [cytosol] => R-6-Hydroxywarfarin [periplasm]. beta-glucuronidase reaction product export R-6-Hydroxywarfarin, periplasmatic, no gene assigned.
- R-6-Hydroxywarfarin [extracellular space] <=> R-6-Hydroxywarfarin [periplasm]. R-6-Hydroxywarfarin diffusion extracellular to periplasm, no gene assigned.
- R-7-Hydroxy Warfarin Glucuronate [extracellular space] <=> R-7-Hydroxy Warfarin Glucuronate [periplasm]. R-7-Hydroxy Warfarin Glucuronate diffusion extracellular to periplasm, no gene assigned.
- R-7-Hydroxy Warfarin Glucuronate [periplasm] + H+ [periplasm] => R-7-Hydroxy Warfarin Glucuronate [cytosol] + H+ [cytosol]. Glucuronate transport in via proton symport R-7-Hydroxy Warfarin Glucuronate, periplasmatic, no gene assigned.
- R-7-Hydroxywarfarin [cytosol] => R-7-Hydroxywarfarin [periplasm]. beta-glucuronidase reaction product export R-7-Hydroxywarfarin, periplasmatic, no gene assigned.
- R-7-Hydroxywarfarin [extracellular space] <=> R-7-Hydroxywarfarin [periplasm]. R-7-Hydroxywarfarin diffusion extracellular to periplasm, no gene assigned.
- R-8-Hydroxywarfarin Glucuronate [extracellular space] <=> R-8-Hydroxywarfarin Glucuronate [periplasm]. R-8-Hydroxywarfarin Glucuronate diffusion extracellular to periplasm, no gene assigned.
- R-8-Hydroxywarfarin Glucuronate [periplasm] + H+ [periplasm] => R-8-Hydroxywarfarin Glucuronate [cytosol] + H+ [cytosol]. Glucuronate transport in via proton symport R-8-Hydroxywarfarin Glucuronate, periplasmatic, no gene assigned.
- R-8-Hydroxywarfarin [cytosol] => R-8-Hydroxywarfarin [periplasm]. beta-glucuronidase reaction product export R-8-Hydroxywarfarin, periplasmatic, no gene assigned.
- R-8-Hydroxywarfarin [extracellular space] <=> R-8-Hydroxywarfarin [periplasm]. R-8-Hydroxywarfarin diffusion extracellular to periplasm, no gene assigned.
- Salicin [extracellular space] <=> Salicin [periplasm]. Salicin diffusion extracellular to periplasm, no gene assigned.
- Phosphoenolpyruvate [cytosol] + Salicin [periplasm] => Pyruvate [cytosol] + Salicin 6-phosphate [cytosol]. salicin transport via PEP:Pyr PTS, periplasmatic, no gene assigned.
- D-glucitol [extracellular space] <=> D-glucitol [periplasm]. D-glucitol diffusion extracellular to periplasm, no gene assigned.
- Phosphoenolpyruvate [cytosol] + D-glucitol [periplasm] => Pyruvate [cytosol] + D-Sorbitol 6-phosphate [cytosol]. D sorbitol transport via PEPPyr PTS, periplasmatic, no gene assigned.
- Sb-611855 (Intermediate Of M3) [cytosol] => Sb-611855 (Intermediate Of M3) [periplasm]. beta-glucuronidase reaction product export Sb-611855 (Intermediate Of M3), periplasmatic, no gene assigned.
- Sb-611855 (Intermediate Of M3) [extracellular space] <=> Sb-611855 (Intermediate Of M3) [periplasm]. Sb-611855 (Intermediate Of M3) diffusion extracellular to periplasm, no gene assigned.
- Sb_Y (Intermediate Of M4) [cytosol] => Sb_Y (Intermediate Of M4) [periplasm]. beta-glucuronidase reaction product export Sb_Y (Intermediate Of M4), periplasmatic, no gene assigned.
- Sb_Y (Intermediate Of M4) [extracellular space] <=> Sb_Y (Intermediate Of M4) [periplasm]. Sb_Y (Intermediate Of M4) diffusion extracellular to periplasm, no gene assigned.
- SCH 488128 [extracellular space] <=> SCH 488128 [periplasm]. SCH 488128 diffusion extracellular to periplasm, no gene assigned.
- H+ [periplasm] + SCH 488128 [periplasm] => H+ [cytosol] + SCH 488128 [cytosol]. Glucuronate transport in via proton symport SCH 488128, periplasmatic, no gene assigned.